One subsystem of Achromobacter xylosoxidans GCA_001299195.1 (cristalzucsd/Achromobacter_xylosoxidans), a genome-scale metabolic model of Achromobacter xylosoxidans: 13 reactions and 32 genes.
The model file names no subsystems; reactions are grouped by the subsystem or pathway that their identifiers have in BiGG, VMH, KEGG or MetaCyc, so a group may be only a fragment of its pathway.

1. Sulfate adenyltransferase, EC 2.7.7.4
   ATP + H2O + Sulfate + GTP → Phosphate + GDP + Diphosphate + Adenosine 5'-phosphosulfate  (cytoplasm)
   Genes: G_CUJ20611__46__1 [CUJ20611.1] and G_CUJ20630__46__1 [CUJ20630.1]

2. Adenylyl-sulfate kinase, EC 2.7.1.25
   ATP + Adenosine 5'-phosphosulfate → H+ + ADP + 3'-Phosphoadenylyl sulfate  (cytoplasm)

3. Phosphoadenylyl-sulfate reductase (thioredoxin), EC 1.8.4.8
   3'-Phosphoadenylyl sulfate + Reduced thioredoxin → 2 H+ + Sulfite + Oxidized thioredoxin + Adenosine 3',5'-bisphosphate  (cytoplasm)
   Genes: (G_CUJ20595__46__1 [CUJ20595.1] and G_CUJ25893__46__1 [CUJ25893.1]) or G_CUI47179__46__1 [CUI47179.1]

4. 3',5'-bisphosphate nucleotidase, EC 3.1.3.7, 3.1.3.97
   Adenosine 3',5'-bisphosphate + H2O → Phosphate + AMP  (cytoplasm)

5. Sulfite reductase (NADPH2), EC 1.8.1.2
   5 H+ + Sulfite + 3 NADPH → Hydrogen sulfide + 3 NADP+ + 3 H2O  (cytoplasm)
   Genes: G_CUI73804__46__1 [CUI73804.1]

6. Cysteine synthase, EC 2.5.1.47, 2.5.1.65
   Hydrogen sulfide + O-Acetyl-L-serine → Acetate + H+ + L-Cysteine  (cytoplasm)
   Genes: G_CUJ20348__46__1 [CUJ20348.1]

7. Cysteine Desulfhydrase, EC 4.4.1.28, 4.4.1.8, 4.4.1.1
   L-Cysteine + H2O → Ammonium + Hydrogen sulfide + Pyruvate  (cytoplasm)
   Genes: G_CUI88587__46__1 [CUI88587.1] or G_CUI53971__46__1 [CUI53971.1] or G_CUI52665__46__1 [CUI52665.1] or G_CUI72301__46__1 [CUI72301.1]

8. Cysteine transaminase, EC 2.6.1.3, 2.6.1.1
   2-Oxoglutarate + L-Cysteine → L-Glutamate + Mercaptopyruvate  (cytoplasm)
   Genes: G_CUJ47819__46__1 [CUJ47819.1] or G_CUJ38876__46__1 [CUJ38876.1] or G_CUI78053__46__1 [CUI78053.1] or G_CUI55812__46__1 [CUI55812.1] or G_CUI54052__46__1 [CUI54052.1] or G_CUI54052__46__1 [CUI54052.1] or G_CUI56717__46__1 [CUI56717.1] or G_CUI32324__46__1 [CUI32324.1] or G_CUI37236__46__1 [CUI37236.1] or G_CUI40320__46__1 [CUI40320.1] or G_CUI99520__46__1 [CUI99520.1] or G_CUI99520__46__1 [CUI99520.1] or G_CUI75447__46__1 [CUI75447.1] or G_CUI72529__46__1 [CUI72529.1]

9. 3-mercaptopyruvate sulfurtransferase, EC 2.8.1.2
   Hydrogen cyanide + Mercaptopyruvate → Thiocyanate + H+ + Pyruvate  (cytoplasm)
   Genes: G_CUJ35650__46__1 [CUJ35650.1]

10. Phosphoadenylyl-sulfate reductase (glutaredoxin), EC 1.8.4.8
   Glutaredoxin (reduced) + 3'-Phosphoadenylyl sulfate → 2 H+ + Sulfite + Adenosine 3',5'-bisphosphate + Glutaredoxin (oxidized)  (cytoplasm)
   Genes: (G_CUJ20595__46__1 [CUJ20595.1] and G_CUI74970__46__1 [CUI74970.1]) or (G_CUI74022__46__1 [CUI74022.1] and G_CUJ20595__46__1 [CUJ20595.1])

11. Serine O-acetyltransferase, EC 2.3.1.30
   L-Serine + Acetyl-CoA ⇌ O-Acetyl-L-serine + CoA  (cytoplasm)
   Genes: G_CUI42145__46__1 [CUI42145.1]

12. Alanyl aminopeptidase (cys-gly), EC 3.4.11.2, 3.4.13.18, 3.4.11.23, 3.4.11.1, 3.4.13.-
   Cys Gly + H2O → L-Cysteine + Glycine  (cytoplasm)
   Genes: G_CUI85411__46__1 [CUI85411.1] or G_CUI65315__46__1 [CUI65315.1] or G_CUJ22086__46__1 [CUJ22086.1] or G_CUI26650__46__1 [CUI26650.1]

13. D-cysteine desulfhydrase, EC 4.4.1.15
   D-Cysteine + H2O → Ammonium + Hydrogen sulfide + Pyruvate  (cytoplasm)
   Genes: G_CUJ10802__46__1 [CUJ10802.1]

Subsystem: Cysteine Metabolism